One subsystem of Path2Models BMID000000141247, a genome-scale metabolic model of Cupriavidus necator (strain ATCC 17699 / H16 / DSM 428 / Stanier 337): 7 reactions and 32 genes.
The model assigns no subsystems; reactions are grouped by the KEGG pathway of their KEGG reaction, so a group may be only a fragment of its pathway. Arrows are two-way because the pipeline did not curate directions.

1. R03898, EC 4.2.1.35
   H2O + citraconate(2-) <-> D-erythro-3-methylmalate(2-)  (intracellular)
   Genes: H16_A1236 or H16_A1237 or H16_A1549 or H16_A1550 or H16_A2620 or H16_A2621 or H16_B0051 or H16_B0052 or H16_B2275 or H16_B2276

2. (2R,3S)-3-methylmalate:NAD+ oxidoreductase, EC 1.1.1.85, 1.1.1.n5
   NADH(2-) + CO(2) + 2-oxobutanoate <-> D-erythro-3-methylmalate(2-) + NAD(+)  (intracellular)
   Genes: H16_A2619

3. (R)-2-Methylmalate hydro-lyase, EC 4.2.1.35
   H2O + citraconate(2-) <-> D-citramalate(2-)  (intracellular)
   Genes: H16_A1236 or H16_A1237 or H16_A1549 or H16_A1550 or H16_A2620 or H16_A2621 or H16_B0051 or H16_B0052 or H16_B2275 or H16_B2276

4. pyruvate:pyruvate acetaldehydetransferase (decarboxylating), EC 2.2.1.6, 4.1.3.18
   H(+) + 2 pyruvate <-> CO(2) + 2-acetyllactate  (intracellular)
   Genes: H16_A1035 or H16_A1036 or H16_A2231 or H16_B0313 or H16_B0589 or H16_B0735 or H16_B2452 or MetaCyc_GJUJ_4023_MONOMER or MetaCyc_GJUJ_6152_MONOMER or MetaCyc_GJUJ_1032_MONOMER or MetaCyc_GJUJ_1033_MONOMER or MetaCyc_GJUJ_2199_MONOMER

5. R05078, EC 4.2.1.-
   H2O + 4-Methylene-2-oxoglutarate <-> 4-hydroxy-4-methyl-2-oxoglutarate(2-)  (intracellular)
   Genes: H16_A1069 or H16_A1070 or H16_A1289 or H16_A2151 or H16_B0359 or H16_B0706

6. R05076
   H2O + mesaconyl-C1-CoA <-> (2R,3S)-β-methylmalyl-CoA  (intracellular)
   Genes: H16_B0354

7. Itaconate:CoA ligase (ADP-forming), EC 6.2.1.5
   CoA + itaconate(2-) + ATP <-> itaconyl-CoA(5-) + ADP + phosphate  (intracellular)
   Genes: H16_A0547 or H16_A0548

Genes: H16_A1236, H16_A1237, H16_A1549, H16_A1550, H16_A2620, H16_A2621, H16_B0051, H16_B0052, H16_B2275, H16_B2276, H16_A2619, H16_A1035, H16_A1036, H16_A2231, H16_B0313, H16_B0589, H16_B0735, H16_B2452, MetaCyc_GJUJ_4023_MONOMER, MetaCyc_GJUJ_6152_MONOMER, MetaCyc_GJUJ_1032_MONOMER, MetaCyc_GJUJ_1033_MONOMER, MetaCyc_GJUJ_2199_MONOMER, H16_A1069, H16_A1070, H16_A1289, H16_A2151, H16_B0359, H16_B0706, H16_B0354, H16_A0547, H16_A0548

Subsystem: C5-Branched dibasic acid metabolism